One subsystem of AGORA2 Pseudomonas aeruginosa MPAO1 P1, a genome-scale metabolic model of Pseudomonas aeruginosa MPAO1 P1, version 2.01: 22 reactions and 12 genes.
Reactions are grouped by the subsystem they have in other AGORA2 strains.

1. oxidoreductase, EC 1.14.13.-
   2-Octaprenyl-3-methyl-6-methoxy-1,4-benzoquinone + NADPH + O2 → H2O + NADP+ + 2-Octaprenyl-3-methyl-5-hydroxy-6-methoxy-1,4-benzoquinone  (cytoplasm)
   Genes: 1131757.3.5122_16.peg

2. 3-demethylubiquinone-9 3-o-methyltransferase, EC 2.1.1.64
   S-Adenosyl-L-methionine + 2-Octaprenyl-3-methyl-5-hydroxy-6-methoxy-1,4-benzoquinone ⇌ S-Adenosyl-L-homocysteine + Ubiquinone-8  (cytoplasm)
   Genes: 1131757.3.2306_11.peg or 1131757.3.2306_11.peg

3. S-adenosylmethione:2-demthylmenaquinone methyltransferase (menaquinone 8)
   2-Demethylmenaquinone 8 + S-Adenosyl-L-methionine ⇌ S-Adenosyl-L-homocysteine + H+ + Menaquinone 8  (cytoplasm)
   Genes: 1131757.3.5744.peg

4. Chorismate pyruvate lyase, EC 4.1.3.40
   chorismate → 4-hydroxybenzoate + Pyruvate  (cytoplasm)
   Genes: 1131757.3.4404_1.peg

5. Hydroxybenzoate octaprenyltransferase, EC 2.5.1.39
   4-hydroxybenzoate + all-trans-Octaprenyl diphosphate → 3-Octaprenyl-4-hydroxybenzoate + Diphosphate  (cytoplasm)
   Genes: 1131757.3.4405_4.peg

6. Octaprenyl-hydroxybenzoate decarboxylase, EC 4.1.1.-
   3-Octaprenyl-4-hydroxybenzoate + H+ → 2-Octaprenylphenol + CO2  (cytoplasm)
   Genes: 1131757.3.3618_6.peg

7. R04987, EC 1.14.13.-
   2-Octaprenylphenol + H+ + NADPH + O2 → 2-Octaprenyl-6-hydroxyphenol + H2O + NADP+  (cytoplasm)
   Genes: 1131757.3.3635.peg

8. 2-octaprenyl-6-hydroxyphenol methylase, EC 2.1.1.222, 2.1.1.64
   2-Octaprenyl-6-hydroxyphenol + S-Adenosyl-L-methionine → 2-Octaprenyl-6-methoxyphenol + S-Adenosyl-L-homocysteine + H+  (cytoplasm)
   Genes: 1131757.3.2306_11.peg or 1131757.3.2306_11.peg

9. 2-octaprenyl-6-methoxyphenol hydroxylase, EC 1.14.13.-
   2-Octaprenyl-6-methoxyphenol + O2 → 2-Octaprenyl-6-methoxy-1,4-benzoquinone + H2O  (cytoplasm)
   Genes: 1131757.3.3633.peg

10. 2-octaprenyl-6-methoxyphenol hydroxylase (anaerobic), EC 1.14.13.-
   2-Octaprenyl-6-methoxyphenol + 2 ATP + 3 H2O + NAD+ → 2-Octaprenyl-6-methoxy-1,4-benzoquinol + 2 ADP + 3 H+ + NADH + 2 phosphate  (cytoplasm)

11. 2-Octaprenyl-6-methoxy-benzoquinol methylase, EC 2.1.1.201
   2-Octaprenyl-6-methoxy-1,4-benzoquinol + S-Adenosyl-L-methionine → 2-Octaprenyl-3-methyl-6-methoxy- 1,4-benzoquinol + S-Adenosyl-L-homocysteine + H+  (cytoplasm)

12. 2-Octaprenyl-3-methyl-6-methoxy-1,4-benzoquinol hydroxylase (anaerobic), EC 1.14.13.-
   2-Octaprenyl-3-methyl-6-methoxy- 1,4-benzoquinol + 2 ATP + 3 H2O + NAD+ → 2-Octaprenyl-3-methyl-5-hydroxy-6-methoxy-1,4-benzoquinol + 2 ADP + 3 H+ + NADH + 2 phosphate  (cytoplasm)

13. 3-Dimethylubiquinonol 3-methyltransferase, EC 2.1.1.64
   2-Octaprenyl-3-methyl-5-hydroxy-6-methoxy-1,4-benzoquinol + S-Adenosyl-L-methionine → S-Adenosyl-L-homocysteine + H+ + Ubiquinol-8  (cytoplasm)

14. 2-Octaprenylphenol hydroxylase (anaerobic)
   2-Octaprenylphenol + 2 ATP + 3 H2O + NAD+ → 2-Octaprenyl-6-hydroxyphenol + 2 ADP + 3 H+ + NADH + 2 phosphate  (cytoplasm)

15. 2 succinyl 6 hydroxy 2 4 cyclohexadiene 1 carboxylate synthase, EC 4.2.99.20, 2.2.1.9
   2-Oxoglutarate + H+ + Isochorismate ⇌ 2-Succinyl-6-hydroxy-2,4-cyclohexadiene-1-carboxylate + CO2 + Pyruvate  (cytoplasm)

16. O-succinylbenzoate-CoA synthase, EC 4.2.1.-
   2-Succinyl-6-hydroxy-2,4-cyclohexadiene-1-carboxylate → H2O + o-Succinylbenzoate  (cytoplasm)

17. o-succinylbenzoate-CoA ligase, EC 6.2.1.26
   ATP + CoA + o-Succinylbenzoate → AMP + Diphosphate + O-Succinylbenzoyl-CoA  (cytoplasm)

18. 1,4-dihydroxy-2-naphthoyl-CoA synthase
   H+ + O-Succinylbenzoyl-CoA → 1,4-Dihydroxy-2-naphthoyl-CoA + H2O  (cytoplasm)
   Genes: WP_003088593.1 or O1O_RS41735

19. 1,4-dihydroxy-2-naphthoyl-CoA hydrolase
   1,4-Dihydroxy-2-naphthoyl-CoA + H2O → CoA + 1,4-Dihydroxy-2-naphthoate + H+  (cytoplasm)
   Genes: 1131757.3.4059.peg

20. 1,4-dihydroxy-2-naphthoate octaprenyltransferase, EC 2.5.1.74
   1,4-Dihydroxy-2-naphthoate + H+ + all-trans-Octaprenyl diphosphate → 2-Demethylmenaquinol 8 + CO2 + Diphosphate  (cytoplasm)

21. S-adenosylmethione:2-demthylmenaquinole methyltransferase (menaquinone 8), EC 2.1.1.163
   2-Demethylmenaquinol 8 + S-Adenosyl-L-methionine → S-Adenosyl-L-homocysteine + H+ + Menaquinol 8  (cytoplasm)

22. isochorismate synthase, EC 5.4.99.6
   chorismate ⇌ Isochorismate  (cytoplasm)
   Genes: 1131757.3.5061.peg

Subsystem: Ubiquinone and other terpenoid-quinone biosynthesis